MegaModel for ASV02112;seqs=3053;samples=100 from 1 members (ModelSEED/MicrobiomeNotebooks): Methylglyoxal Metabolism
Organism: an organism or community that the file does not name
3 reactions and 3 genes.
The model file names no subsystems; reactions are grouped by the subsystem or pathway that their identifiers have in BiGG, VMH, KEGG or MetaCyc, so a group may be only a fragment of its pathway.

reaction | equation | compartment | EC | gene rule | PMID
MGSA: Methylglyoxal Synthase | Dihydroxyacetone phosphate → methylglyoxal + phosphate | cytosol | 4.2.3.3 | BLU78_RS00685 | -
LGTHL: Lactoylglutathione Lyase | methylglyoxal + Reduced glutathione → (R)-S-lactoylglutathionate(1-) | cytosol | 4.4.1.5 | BLU78_RS09450 | -
GLYOX: Hydroxyacylglutathione Hydrolase | (R)-S-lactoylglutathionate(1-) + H2O → Reduced glutathione + H+ + D-lactate | cytosol | 3.1.2.6 | BLU78_RS06615 | -